Pathway: Biosynthesis of secondary metabolites - Corynebacterium glutamicum ATCC 13032 (Kyowa Hakko) (part 1 of 2)
KEGG pathway cgl01110
Organism: Corynebacterium glutamicum ATCC 13032 (Kyowa Hakko) (Prokaryotes > Bacteria > Actinomycetota > Corynebacterium)
Genes are placed on KEGG's reference pathway by orthology. The organism may not use every step.
Class: Pathway map

## Valine/isoleucine biosynthesis, pyruvate => valine / 2-oxobutanoate => isoleucine (module M00019, complete in this genome)
1) Pyruvate <=> (S)-2-Acetolactate. (S)-2-Acetolactate + CO2 <=> 2 Pyruvate (R00226, EC 2.2.1.6). Catalysed by acetolactate synthase I/II/III large subunit: Cgl1271; acetolactate synthase I/III small subunit: Cgl1272.
2) (S)-2-Acetolactate <=> 3-Hydroxy-3-methyl-2-oxobutanoic acid (R05071, EC 1.1.1.86). Catalysed by ketol-acid reductoisomerase: Cgl1273.
3) 3-Hydroxy-3-methyl-2-oxobutanoic acid <=> (R)-2,3-Dihydroxy-3-methylbutanoate. (R)-2,3-Dihydroxy-3-methylbutanoate + NADP+ <=> 3-Hydroxy-3-methyl-2-oxobutanoic acid + NADPH + H+ (R04440, EC 1.1.1.86). Catalysed by ketol-acid reductoisomerase: Cgl1273.
* Alternative to steps 2-3: (S)-2-Acetolactate => (R)-2,3-Dihydroxy-3-methylbutanoate. (R)-2,3-Dihydroxy-3-methylbutanoate + NADP+ <=> (S)-2-Acetolactate + NADPH + H+ (R04439, EC 1.1.1.86). Catalysed by ketol-acid reductoisomerase: Cgl1273.
4) (R)-2,3-Dihydroxy-3-methylbutanoate <=> 3-Methyl-2-oxobutanoic acid. (R)-2,3-Dihydroxy-3-methylbutanoate <=> 3-Methyl-2-oxobutanoic acid + H2O (R04441, EC 4.2.1.9). Catalysed by dihydroxy-acid dehydratase: Cgl1268.
5) 3-Methyl-2-oxobutanoic acid <=> L-Valine. L-Valine + 2-Oxoglutarate <=> 3-Methyl-2-oxobutanoic acid + L-Glutamate (R01214, EC 2.6.1.42). Catalysed by branched-chain amino acid aminotransferase: Cgl2204.
6) New starting compound: 2-Oxobutanoate <=> (S)-2-Aceto-2-hydroxybutanoate. Pyruvate + 2-Oxobutanoate <=> (S)-2-Aceto-2-hydroxybutanoate + CO2 (R08648, EC 2.2.1.6). Catalysed by acetolactate synthase I/II/III large subunit: Cgl1271; acetolactate synthase I/III small subunit: Cgl1272.
7) (S)-2-Aceto-2-hydroxybutanoate <=> (R)-3-Hydroxy-3-methyl-2-oxopentanoate (R05069, EC 1.1.1.86). Catalysed by ketol-acid reductoisomerase: Cgl1273.
8) (R)-3-Hydroxy-3-methyl-2-oxopentanoate <=> (R)-2,3-Dihydroxy-3-methylpentanoate. (R)-2,3-Dihydroxy-3-methylpentanoate + NADP+ <=> (R)-3-Hydroxy-3-methyl-2-oxopentanoate + NADPH + H+ (R05068, EC 1.1.1.86). Catalysed by ketol-acid reductoisomerase: Cgl1273.
9) (R)-2,3-Dihydroxy-3-methylpentanoate <=> (S)-3-Methyl-2-oxopentanoic acid. (R)-2,3-Dihydroxy-3-methylpentanoate <=> (S)-3-Methyl-2-oxopentanoic acid + H2O (R05070, EC 4.2.1.9). Catalysed by dihydroxy-acid dehydratase: Cgl1268.
10) (S)-3-Methyl-2-oxopentanoic acid <=> L-Isoleucine. L-Isoleucine + 2-Oxoglutarate <=> (S)-3-Methyl-2-oxopentanoic acid + L-Glutamate (R02199, EC 2.6.1.42). Catalysed by branched-chain amino acid aminotransferase: Cgl2204.

## Histidine biosynthesis, PRPP => histidine (module M00026, complete in this genome)
1) 5-Phospho-alpha-D-ribose 1-diphosphate <=> 1-(5-Phospho-D-ribosyl)-ATP. 1-(5-Phospho-D-ribosyl)-ATP + Diphosphate <=> ATP + 5-Phospho-alpha-D-ribose 1-diphosphate (R01071, EC 2.4.2.17). Catalysed by ATP phosphoribosyltransferase: Cgl1504.
2) 1-(5-Phospho-D-ribosyl)-ATP <=> Phosphoribosyl-AMP. 1-(5-Phospho-D-ribosyl)-ATP + H2O <=> Phosphoribosyl-AMP + Diphosphate (R04035, EC 3.6.1.31). Catalysed by phosphoribosyl-ATP pyrophosphohydrolase: Cgl1505.
3) Phosphoribosyl-AMP <=> 5-(5-Phospho-D-ribosylaminoformimino)-1-(5-phosphoribosyl)-imidazole-4-carboxamide. Phosphoribosyl-AMP + H2O <=> 5-(5-Phospho-D-ribosylaminoformimino)-1-(5-phosphoribosyl)-imidazole-4-carboxamide (R04037, EC 3.5.4.19). Catalysed by phosphoribosyl-AMP cyclohydrolase: Cgl2093.
4) 5-(5-Phospho-D-ribosylaminoformimino)-1-(5-phosphoribosyl)-imidazole-4-carboxamide <=> N-(5'-Phospho-D-1'-ribulosylformimino)-5-amino-1-(5''-phospho-D-ribosyl)-4-imidazolecarboxamide (R04640, EC 5.3.1.16). Catalysed by phosphoribosyl isomerase A: Cgl2096.
5) N-(5'-Phospho-D-1'-ribulosylformimino)-5-amino-1-(5''-phospho-D-ribosyl)-4-imidazolecarboxamide <=> D-erythro-1-(Imidazol-4-yl)glycerol 3-phosphate. N-(5'-Phospho-D-1'-ribulosylformimino)-5-amino-1-(5''-phospho-D-ribosyl)-4-imidazolecarboxamide + L-Glutamine <=> D-erythro-1-(Imidazol-4-yl)glycerol 3-phosphate + 1-(5'-Phosphoribosyl)-5-amino-4-imidazolecarboxamide + L-Glutamate (R04558, EC 4.3.2.10). Catalysed by imidazole glycerol-phosphate synthase subunit HisF: Cgl2094; imidazole glycerol-phosphate synthase subunit HisH: Cgl2097.
6) D-erythro-1-(Imidazol-4-yl)glycerol 3-phosphate <=> 3-(Imidazol-4-yl)-2-oxopropyl phosphate. D-erythro-1-(Imidazol-4-yl)glycerol 3-phosphate <=> 3-(Imidazol-4-yl)-2-oxopropyl phosphate + H2O (R03457, EC 4.2.1.19). Catalysed by imidazoleglycerol-phosphate dehydratase: Cgl2100.
7) 3-(Imidazol-4-yl)-2-oxopropyl phosphate <=> L-Histidinol phosphate. L-Histidinol phosphate + 2-Oxoglutarate <=> 3-(Imidazol-4-yl)-2-oxopropyl phosphate + L-Glutamate (R03243, EC 2.6.1.9). Catalysed by histidinol-phosphate aminotransferase: Cgl0218, Cgl2101.
8) L-Histidinol phosphate <=> L-Histidinol. L-Histidinol phosphate + H2O <=> L-Histidinol + Orthophosphate (R03013, EC 3.1.3.15). Catalysed by histidinol-phosphatase: Cgl0799.
9) L-Histidinol <=> L-Histidinal. L-Histidinol + NAD+ <=> L-Histidinal + NADH + H+ (R03012, EC 1.1.1.23). Catalysed by histidinol dehydrogenase: Cgl2102.
10) L-Histidinal <=> L-Histidine. L-Histidinal + H2O + NAD+ <=> L-Histidine + NADH + H+ (R01163, EC 1.1.1.23). Catalysed by histidinol dehydrogenase: Cgl2102.

## C5 isoprenoid biosynthesis, non-mevalonate pathway (module M00096, complete in this genome)
1) D-Glyceraldehyde 3-phosphate + Pyruvate <=> 1-Deoxy-D-xylulose 5-phosphate. Pyruvate + D-Glyceraldehyde 3-phosphate <=> 1-Deoxy-D-xylulose 5-phosphate + CO2 (R05636, EC 2.2.1.7). Catalysed by 1-deoxy-D-xylulose-5-phosphate synthase: Cgl1902.
2) 1-Deoxy-D-xylulose 5-phosphate <=> 2-C-Methyl-D-erythritol 4-phosphate. 2-C-Methyl-D-erythritol 4-phosphate + NADP+ <=> 1-Deoxy-D-xylulose 5-phosphate + NADPH + H+ (R05688, EC 1.1.1.267). Catalysed by 1-deoxy-D-xylulose-5-phosphate reductoisomerase: Cgl2016.
3) 2-C-Methyl-D-erythritol 4-phosphate <=> 4-(Cytidine 5'-diphospho)-2-C-methyl-D-erythritol. 2-C-Methyl-D-erythritol 4-phosphate + CTP <=> 4-(Cytidine 5'-diphospho)-2-C-methyl-D-erythritol + Diphosphate (R05633, EC 2.7.7.60). Catalysed by 2-C-methyl-D-erythritol 4-phosphate cytidylyltransferase: Cgl2660.
4) 4-(Cytidine 5'-diphospho)-2-C-methyl-D-erythritol <=> 2-Phospho-4-(cytidine 5'-diphospho)-2-C-methyl-D-erythritol. 4-(Cytidine 5'-diphospho)-2-C-methyl-D-erythritol + ATP <=> 2-Phospho-4-(cytidine 5'-diphospho)-2-C-methyl-D-erythritol + ADP (R05634, EC 2.7.1.148). Catalysed by 4-diphosphocytidyl-2-C-methyl-D-erythritol kinase: Cgl0911.
5) 2-Phospho-4-(cytidine 5'-diphospho)-2-C-methyl-D-erythritol <=> 2-C-Methyl-D-erythritol 2,4-cyclodiphosphate. 2-Phospho-4-(cytidine 5'-diphospho)-2-C-methyl-D-erythritol <=> 2-C-Methyl-D-erythritol 2,4-cyclodiphosphate + CMP (R05637, EC 4.6.1.12). Catalysed by 2-C-methyl-D-erythritol 2,4-cyclodiphosphate synthase: Cgl2659.
6) 2-C-Methyl-D-erythritol 2,4-cyclodiphosphate <=> 1-Hydroxy-2-methyl-2-butenyl 4-diphosphate. 2-C-Methyl-D-erythritol 2,4-cyclodiphosphate + 2 Reduced ferredoxin <=> 1-Hydroxy-2-methyl-2-butenyl 4-diphosphate + H2O + 2 Oxidized ferredoxin (R08689, EC 1.17.7.1). Catalysed by (E)-4-hydroxy-3-methylbut-2-enyl-diphosphate synthase: Cgl2014. Alternatively: 1-Hydroxy-2-methyl-2-butenyl 4-diphosphate + H2O + Oxidized flavodoxin <=> 2-C-Methyl-D-erythritol 2,4-cyclodiphosphate + Reduced flavodoxin (R10859, EC 1.17.7.3). Catalysed by (E)-4-hydroxy-3-methylbut-2-enyl-diphosphate synthase: Cgl2014.
7) 1-Hydroxy-2-methyl-2-butenyl 4-diphosphate <=> Isopentenyl diphosphate. 1-Hydroxy-2-methyl-2-butenyl 4-diphosphate + 2 Reduced ferredoxin + 2 H+ <=> Isopentenyl diphosphate + 2 Oxidized ferredoxin + H2O (R05884, EC 1.17.7.4). Catalysed by 4-hydroxy-3-methylbut-2-en-1-yl diphosphate reductase: Cgl1026.
8) Isopentenyl diphosphate <=> Dimethylallyl diphosphate (R01123, EC 5.3.3.2). Catalysed by isopentenyl-diphosphate Delta-isomerase: Cgl2305.

## Shikimate pathway, phosphoenolpyruvate + erythrose-4P => chorismate (module M00022, complete in this genome)
1) Phosphoenolpyruvate + D-Erythrose 4-phosphate <=> 2-Dehydro-3-deoxy-D-arabino-heptonate 7-phosphate. Phosphoenolpyruvate + D-Erythrose 4-phosphate + H2O <=> 2-Dehydro-3-deoxy-D-arabino-heptonate 7-phosphate + Orthophosphate (R01826, EC 2.5.1.54). Catalysed by 3-deoxy-7-phosphoheptulonate synthase: Cgl0990, Cgl2178.
2) 2-Dehydro-3-deoxy-D-arabino-heptonate 7-phosphate <=> 3-Dehydroquinate. 2-Dehydro-3-deoxy-D-arabino-heptonate 7-phosphate <=> 3-Dehydroquinate + Orthophosphate (R03083, EC 4.2.3.4). Catalysed by 3-dehydroquinate synthase: Cgl1621.
3) 3-Dehydroquinate <=> 3-Dehydroshikimate. 3-Dehydroquinate <=> 3-Dehydroshikimate + H2O (R03084, EC 4.2.1.10). Catalysed by 3-dehydroquinate dehydratase II: Cgl0423.
4) 3-Dehydroshikimate <=> Shikimate. Shikimate + NADP+ <=> 3-Dehydroshikimate + NADPH + H+ (R02413, EC 1.1.1.25). Catalysed by shikimate dehydrogenase: Cgl1132.
5) Shikimate <=> Shikimate 3-phosphate. ATP + Shikimate <=> ADP + Shikimate 3-phosphate (R02412, EC 2.7.1.71). Catalysed by shikimate kinase: Cgl1622.
6) Shikimate 3-phosphate <=> 5-O-(1-Carboxyvinyl)-3-phosphoshikimate. Phosphoenolpyruvate + Shikimate 3-phosphate <=> Orthophosphate + 5-O-(1-Carboxyvinyl)-3-phosphoshikimate (R03460, EC 2.5.1.19). Catalysed by 3-phosphoshikimate 1-carboxyvinyltransferase: Cgl0764.
7) 5-O-(1-Carboxyvinyl)-3-phosphoshikimate <=> Chorismate. 5-O-(1-Carboxyvinyl)-3-phosphoshikimate <=> Chorismate + Orthophosphate (R01714, EC 4.2.3.5). Catalysed by chorismate synthase: Cgl1623.

## Tryptophan biosynthesis, chorismate => tryptophan (module M00023, complete in this genome)
1) Chorismate <=> Anthranilate. Chorismate + Ammonia <=> Anthranilate + Pyruvate + H2O (R00985, EC 4.1.3.27). Catalysed by anthranilate synthase component I: Cgl3029; anthranilate synthase component II: Cgl3031. Alternatively: Chorismate + L-Glutamine <=> Anthranilate + Pyruvate + L-Glutamate (R00986, EC 4.1.3.27). Catalysed by anthranilate synthase component I: Cgl3029; anthranilate synthase component II: Cgl3031.
2) Anthranilate <=> N-(5-Phospho-D-ribosyl)anthranilate. N-(5-Phospho-D-ribosyl)anthranilate + Diphosphate <=> Anthranilate + 5-Phospho-alpha-D-ribose 1-diphosphate (R01073, EC 2.4.2.18). Catalysed by anthranilate phosphoribosyltransferase: Cgl3032.
3) N-(5-Phospho-D-ribosyl)anthranilate <=> 1-(2-Carboxyphenylamino)-1-deoxy-D-ribulose 5-phosphate (R03509, EC 5.3.1.24). Catalysed by indole-3-glycerol phosphate synthase / phosphoribosylanthranilate isomerase: Cgl3033; phosphoribosyl isomerase A: Cgl2096.
4) 1-(2-Carboxyphenylamino)-1-deoxy-D-ribulose 5-phosphate <=> Indoleglycerol phosphate. 1-(2-Carboxyphenylamino)-1-deoxy-D-ribulose 5-phosphate <=> Indoleglycerol phosphate + CO2 + H2O (R03508, EC 4.1.1.48). Catalysed by indole-3-glycerol phosphate synthase: Cgl2091; indole-3-glycerol phosphate synthase / phosphoribosylanthranilate isomerase: Cgl3033.
5) Indoleglycerol phosphate <=> L-Tryptophan. L-Serine + Indoleglycerol phosphate <=> L-Tryptophan + D-Glyceraldehyde 3-phosphate + H2O (R02722, EC 4.2.1.20). Catalysed by tryptophan synthase alpha chain: Cgl3035; tryptophan synthase beta chain: Cgl3034.

## Glyoxylate cycle (module M00012, complete in this genome)
1) Acetyl-CoA + Oxaloacetate <=> Citrate. Citrate + CoA <=> Acetyl-CoA + H2O + Oxaloacetate (R00351, EC 2.3.3.1, 2.3.3.5). Catalysed by citrate synthase: Cgl0829; 2-methylcitrate synthase: Cgl0659, Cgl0696.
2) Citrate <=> cis-Aconitate. Citrate <=> cis-Aconitate + H2O (R01325, EC 4.2.1.3). Catalysed by aconitate hydratase A / 2-methylisocitrate dehydratase: Cgl1540.
3) cis-Aconitate <=> Isocitrate. Isocitrate <=> cis-Aconitate + H2O (R01900, EC 4.2.1.3). Catalysed by aconitate hydratase A / 2-methylisocitrate dehydratase: Cgl1540.
4) Isocitrate <=> Glyoxylate. Isocitrate <=> Succinate + Glyoxylate (R00479, EC 4.1.3.1). Catalysed by isocitrate/methylisocitrate lyase: Cgl0097, Cgl2331.
5) Acetyl-CoA + Glyoxylate <=> (S)-Malate. (S)-Malate + CoA <=> Acetyl-CoA + H2O + Glyoxylate (R00472, EC 2.3.3.9). Catalysed by malate synthase: Cgl2329.
6) (S)-Malate <=> Oxaloacetate. (S)-Malate + NAD+ <=> Oxaloacetate + NADH + H+ (R00342, EC 1.1.1.37). Catalysed by malate dehydrogenase: Cgl2380.

## Threonine biosynthesis, aspartate => homoserine => threonine (module M00018, complete in this genome)
1) L-Aspartate <=> 4-Phospho-L-aspartate. ATP + L-Aspartate <=> ADP + 4-Phospho-L-aspartate (R00480, EC 2.7.2.4). Catalysed by aspartate kinase: Cgl0251.
2) 4-Phospho-L-aspartate <=> L-Aspartate 4-semialdehyde. L-Aspartate 4-semialdehyde + Orthophosphate + NADP+ <=> 4-Phospho-L-aspartate + NADPH + H+ (R02291, EC 1.2.1.11). Catalysed by aspartate-semialdehyde dehydrogenase: Cgl0252.
3) L-Aspartate 4-semialdehyde <=> L-Homoserine. L-Homoserine + NAD+ <=> L-Aspartate 4-semialdehyde + NADH + H+ (R01773, EC 1.1.1.3). Catalysed by homoserine dehydrogenase: Cgl1183. Alternatively: L-Homoserine + NADP+ <=> L-Aspartate 4-semialdehyde + NADPH + H+ (R01775, EC 1.1.1.3). Catalysed by homoserine dehydrogenase: Cgl1183.
4) L-Homoserine <=> O-Phospho-L-homoserine. ATP + L-Homoserine <=> ADP + O-Phospho-L-homoserine (R01771, EC 2.7.1.39). Catalysed by homoserine kinase: Cgl1184.
5) O-Phospho-L-homoserine <=> L-Threonine. O-Phospho-L-homoserine + H2O <=> L-Threonine + Orthophosphate (R01466, EC 4.2.3.1). Catalysed by threonine synthase: Cgl2220.

## Pantothenate biosynthesis, valine/L-aspartate => pantothenate (module M00119, complete in this genome)
1) L-Valine <=> 3-Methyl-2-oxobutanoic acid. Reaction R01214 (Cgl2204), as in step 5 of module M00019.
2) 3-Methyl-2-oxobutanoic acid <=> 2-Dehydropantoate. 5,10-Methylenetetrahydrofolate + 3-Methyl-2-oxobutanoic acid + H2O <=> Tetrahydrofolate + 2-Dehydropantoate (R01226, EC 2.1.2.11). Catalysed by 3-methyl-2-oxobutanoate hydroxymethyltransferase: Cgl0114.
3) 2-Dehydropantoate <=> (R)-Pantoate. (R)-Pantoate + NADP+ <=> 2-Dehydropantoate + NADPH + H+ (R02472, EC 1.1.1.169). Catalysed by 2-dehydropantoate 2-reductase: Cgl1089.
4) New starting compound: L-Aspartate <=> beta-Alanine. L-Aspartate <=> beta-Alanine + CO2 (R00489, EC 4.1.1.11). Catalysed by aspartate 1-decarboxylase: Cgl0135.
5) (R)-Pantoate + beta-Alanine <=> Pantothenate. ATP + (R)-Pantoate + beta-Alanine <=> AMP + Diphosphate + Pantothenate (R02473, EC 6.3.2.1). Catalysed by pantoate--beta-alanine ligase: Cgl0113, Cgl2688.

## Leucine biosynthesis, 2-oxoisovalerate => 2-oxoisocaproate (module M00432, complete in this genome)
1) 3-Methyl-2-oxobutanoic acid + Acetyl-CoA <=> alpha-Isopropylmalate. alpha-Isopropylmalate + CoA <=> Acetyl-CoA + 3-Methyl-2-oxobutanoic acid + H2O (R01213, EC 2.3.3.13). Catalysed by 2-isopropylmalate synthase: Cgl0248.
2) alpha-Isopropylmalate <=> (2R,3S)-3-Isopropylmalate. alpha-Isopropylmalate <=> 2-Isopropylmaleate + H2O (R03968, EC 4.2.1.33). Catalysed by 3-isopropylmalate/(R)-2-methylmalate dehydratase large subunit: Cgl1315; 3-isopropylmalate/(R)-2-methylmalate dehydratase small subunit: Cgl1316. Then: (2R,3S)-3-Isopropylmalate <=> 2-Isopropylmaleate + H2O (R04001, EC 4.2.1.33). Catalysed by 3-isopropylmalate/(R)-2-methylmalate dehydratase large subunit: Cgl1315; 3-isopropylmalate/(R)-2-methylmalate dehydratase small subunit: Cgl1316.
3) (2R,3S)-3-Isopropylmalate => 4-Methyl-2-oxopentanoate. (2R,3S)-3-Isopropylmalate + NAD+ <=> (2S)-2-Isopropyl-3-oxosuccinate + NADH + H+ (R04426, EC 1.1.1.85). Catalysed by 3-isopropylmalate dehydrogenase: Cgl1286. Then: 4-Methyl-2-oxopentanoate + CO2 <=> (2S)-2-Isopropyl-3-oxosuccinate (R01652). Non-enzymatic.

## dTDP-L-Rha biosynthesis, Glc-1P => dTDP-L-Rha (module M00793, complete in this genome)
1) D-Glucose 1-phosphate <=> dTDP-glucose. dTTP + D-Glucose 1-phosphate <=> Diphosphate + dTDP-glucose (R02328, EC 2.7.7.24). Catalysed by glucose-1-phosphate thymidylyltransferase: Cgl0332.
2) dTDP-glucose <=> dTDP-4-oxo-6-deoxy-D-glucose. dTDP-glucose <=> dTDP-4-oxo-6-deoxy-D-glucose + H2O (R06513, EC 4.2.1.46). Catalysed by dTDP-glucose 4,6-dehydratase: Cgl0334.
3) dTDP-4-oxo-6-deoxy-D-glucose <=> dTDP-4-dehydro-beta-L-rhamnose (R06514, EC 5.1.3.13). Catalysed by dTDP-4-dehydrorhamnose 3,5-epimerase: Cgl0333.
4) dTDP-4-dehydro-beta-L-rhamnose <=> dTDP-L-rhamnose. dTDP-L-rhamnose + NADP+ <=> dTDP-4-dehydro-beta-L-rhamnose + NADPH + H+ (R02777, EC 1.1.1.133). Catalysed by dTDP-4-dehydrorhamnose reductase: Cgl0333.

## C10-C20 isoprenoid biosynthesis, bacteria (module M00364, complete in this genome)
1) Dimethylallyl diphosphate + Isopentenyl diphosphate <=> Geranyl diphosphate. Dimethylallyl diphosphate + Isopentenyl diphosphate <=> Diphosphate + Geranyl diphosphate (R01658, EC 2.5.1.1). Catalysed by geranylgeranyl diphosphate synthase, type I: Cgl2172; geranylgeranyl diphosphate synthase, type II: Cgl0626.
2) Geranyl diphosphate + Isopentenyl diphosphate <=> trans,trans-Farnesyl diphosphate. Geranyl diphosphate + Isopentenyl diphosphate <=> Diphosphate + trans,trans-Farnesyl diphosphate (R02003, EC 2.5.1.10). Catalysed by geranylgeranyl diphosphate synthase, type I: Cgl2172; geranylgeranyl diphosphate synthase, type II: Cgl0626.
3) trans,trans-Farnesyl diphosphate + Isopentenyl diphosphate <=> Geranylgeranyl diphosphate. trans,trans-Farnesyl diphosphate + Isopentenyl diphosphate <=> Diphosphate + Geranylgeranyl diphosphate (R02061, EC 2.5.1.29). Catalysed by geranylgeranyl diphosphate synthase, type I: Cgl2172; geranylgeranyl diphosphate synthase, type II: Cgl0626.

## Cysteine biosynthesis, serine => cysteine (module M00021, complete in this genome)
1) L-Serine <=> O-Acetyl-L-serine. L-Serine + Acetyl-CoA <=> O-Acetyl-L-serine + CoA (R00586, EC 2.3.1.30). Catalysed by serine O-acetyltransferase: Cgl2563.
2) O-Acetyl-L-serine + Hydrogen sulfide <=> L-Cysteine. O-Acetyl-L-serine + Hydrogen sulfide <=> L-Cysteine + Acetate (R00897, EC 2.5.1.47). Catalysed by cysteine synthase: Cgl2562.

## Heme biosynthesis, plants and bacteria, glutamate => heme (module M00121, partly present)
1) L-Glutamate <=> L-Glutamyl-tRNA(Glu). tRNA(Glu) + L-Glutamate + ATP <=> L-Glutamyl-tRNA(Glu) + Diphosphate + AMP (R05578, EC 6.1.1.17). Catalysed by glutamyl-tRNA synthetase: Cgl0236, Cgl1293.
2) L-Glutamyl-tRNA(Glu) <=> (S)-4-Amino-5-oxopentanoate. L-Glutamyl-tRNA(Glu) + NADPH + H+ <=> (S)-4-Amino-5-oxopentanoate + tRNA(Glu) + NADP+ (R04109, EC 1.2.1.70). Catalysed by glutamyl-tRNA reductase: Cgl0417.
3) (S)-4-Amino-5-oxopentanoate <=> 5-Aminolevulinate. 5-Aminolevulinate <=> (S)-4-Amino-5-oxopentanoate (R02272, EC 5.4.3.8). Catalysed by glutamate-1-semialdehyde 2,1-aminomutase: Cgl0437.
4) 5-Aminolevulinate <=> Porphobilinogen. 2 5-Aminolevulinate <=> Porphobilinogen + 2 H2O (R00036, EC 4.2.1.24). Catalysed by porphobilinogen synthase: Cgl0431.
5) Porphobilinogen <=> Hydroxymethylbilane. 4 Porphobilinogen + H2O <=> Hydroxymethylbilane + 4 Ammonia (R00084, EC 2.5.1.61). Catalysed by hydroxymethylbilane synthase: Cgl0418.
6) Hydroxymethylbilane <=> Uroporphyrinogen III. Hydroxymethylbilane <=> Uroporphyrinogen III + H2O (R03165, EC 4.2.1.75). Catalysed by uroporphyrinogen III methyltransferase / synthase: Cgl0429.
7) Uroporphyrinogen III <=> Coproporphyrinogen III. Uroporphyrinogen III <=> Coproporphyrinogen III + 4 CO2 (R03197, EC 4.1.1.37). Catalysed by uroporphyrinogen decarboxylase: Cgl0435.
8) Coproporphyrinogen III <=> Protoporphyrinogen IX. Reaction R03220 or R06895. No gene is listed for this step.
9) Protoporphyrinogen IX <=> Protoporphyrin. Protoporphyrinogen IX + 3 Oxygen <=> Protoporphyrin + 3 Hydrogen peroxide (R03222, EC 1.3.3.4). Catalysed by protoporphyrinogen/coproporphyrinogen III oxidase: Cgl0436.
10) Protoporphyrin <=> Heme. Protoporphyrin + Fe2+ <=> Heme + 2 H+ (R00310, EC 4.98.1.1). Catalysed by protoporphyrin/coproporphyrin ferrochelatase: Cgl1537.

## Riboflavin biosynthesis, plants and bacteria, GTP => riboflavin/FMN/FAD (module M00125, partly present)
1) GTP <=> 2,5-Diamino-6-(5-phospho-D-ribosylamino)pyrimidin-4(3H)-one. GTP + 4 H2O <=> Formate + 2,5-Diamino-6-(5-phospho-D-ribosylamino)pyrimidin-4(3H)-one + 2 Orthophosphate (R00425, EC 3.5.4.25). Catalysed by 3,4-dihydroxy 2-butanone 4-phosphate synthase / GTP cyclohydrolase II: Cgl1595.
2) 2,5-Diamino-6-(5-phospho-D-ribosylamino)pyrimidin-4(3H)-one <=> 5-Amino-6-(5'-phosphoribosylamino)uracil. 2,5-Diamino-6-(5-phospho-D-ribosylamino)pyrimidin-4(3H)-one + H2O <=> 5-Amino-6-(5'-phosphoribosylamino)uracil + Ammonia (R03459, EC 3.5.4.26). Catalysed by diaminohydroxyphosphoribosylaminopyrimidine deaminase / 5-amino-6-(5-phosphoribosylamino)uracil reductase: Cgl1597.
3) 5-Amino-6-(5'-phosphoribosylamino)uracil <=> 5-Amino-6-(5'-phospho-D-ribitylamino)uracil. 5-Amino-6-(5'-phospho-D-ribitylamino)uracil + NADP+ <=> 5-Amino-6-(5'-phosphoribosylamino)uracil + NADPH + H+ (R03458, EC 1.1.1.193). Catalysed by diaminohydroxyphosphoribosylaminopyrimidine deaminase / 5-amino-6-(5-phosphoribosylamino)uracil reductase: Cgl1597.
4) 5-Amino-6-(5'-phospho-D-ribitylamino)uracil <=> 5-Amino-6-(1-D-ribitylamino)uracil. Reaction R07280. No gene is listed for this step.
5) New starting compound: D-Ribulose 5-phosphate <=> L-3,4-Dihydroxybutan-2-one 4-phosphate. D-Ribulose 5-phosphate <=> L-3,4-Dihydroxybutan-2-one 4-phosphate + Formate (R07281, EC 4.1.99.12). Catalysed by 3,4-dihydroxy 2-butanone 4-phosphate synthase / GTP cyclohydrolase II: Cgl1595.
6) 5-Amino-6-(1-D-ribitylamino)uracil + L-3,4-Dihydroxybutan-2-one 4-phosphate <=> 6,7-Dimethyl-8-(D-ribityl)lumazine. 5-Amino-6-(1-D-ribitylamino)uracil + L-3,4-Dihydroxybutan-2-one 4-phosphate <=> 6,7-Dimethyl-8-(D-ribityl)lumazine + 2 H2O + Orthophosphate (R04457, EC 2.5.1.78). Catalysed by 6,7-dimethyl-8-ribityllumazine synthase: Cgl1594.
7) 6,7-Dimethyl-8-(D-ribityl)lumazine <=> Riboflavin. 2 6,7-Dimethyl-8-(D-ribityl)lumazine <=> Riboflavin + 5-Amino-6-(1-D-ribitylamino)uracil (R00066, EC 2.5.1.9). Catalysed by riboflavin synthase: Cgl1596.
8) Riboflavin <=> FMN. ATP + Riboflavin <=> ADP + FMN (R00549, EC 2.7.1.26). Catalysed by riboflavin kinase / FMN adenylyltransferase: Cgl1978.
9) FMN <=> FAD. ATP + FMN <=> Diphosphate + FAD (R00161, EC 2.7.7.2). Catalysed by riboflavin kinase / FMN adenylyltransferase: Cgl1978.

## Lysine biosynthesis, DAP aminotransferase pathway, aspartate => lysine (module M00527, partly present)
1) L-Aspartate <=> 4-Phospho-L-aspartate. Reaction R00480 (Cgl0251), as in step 1 of module M00018.
2) 4-Phospho-L-aspartate <=> L-Aspartate 4-semialdehyde. Reaction R02291 (Cgl0252), as in step 2 of module M00018.
3) L-Aspartate 4-semialdehyde <=> (2S,4S)-4-Hydroxy-2,3,4,5-tetrahydrodipicolinate. L-Aspartate 4-semialdehyde + Pyruvate <=> (2S,4S)-4-Hydroxy-2,3,4,5-tetrahydrodipicolinate + H2O (R10147, EC 4.3.3.7). Catalysed by 4-hydroxy-tetrahydrodipicolinate synthase: Cgl1971, Cgl2646.
4) (2S,4S)-4-Hydroxy-2,3,4,5-tetrahydrodipicolinate <=> 2,3,4,5-Tetrahydrodipicolinate. 2,3,4,5-Tetrahydrodipicolinate + NAD+ + H2O <=> (2S,4S)-4-Hydroxy-2,3,4,5-tetrahydrodipicolinate + NADH + H+ (R04198, EC 1.17.1.8). Catalysed by 4-hydroxy-tetrahydrodipicolinate reductase: Cgl1973. Alternatively: 2,3,4,5-Tetrahydrodipicolinate + NADP+ + H2O <=> (2S,4S)-4-Hydroxy-2,3,4,5-tetrahydrodipicolinate + NADPH + H+ (R04199, EC 1.17.1.8). Catalysed by 4-hydroxy-tetrahydrodipicolinate reductase: Cgl1973.
5) 2,3,4,5-Tetrahydrodipicolinate <=> LL-2,6-Diaminoheptanedioate. Reaction R07613. No gene is listed for this step.
6) LL-2,6-Diaminoheptanedioate <=> meso-2,6-Diaminoheptanedioate (R02735, EC 5.1.1.7). Catalysed by diaminopimelate epimerase: Cgl1943.
7) meso-2,6-Diaminoheptanedioate <=> L-Lysine. meso-2,6-Diaminoheptanedioate <=> L-Lysine + CO2 (R00451, EC 4.1.1.20). Catalysed by diaminopimelate decarboxylase: Cgl1180, Cgl2135.

## Menaquinone biosynthesis, chorismate (+ polyprenyl-PP) => menaquinol (module M00116, partly present)
1) Chorismate <=> Isochorismate (R01717, EC 5.4.4.2). Catalysed by isochorismate synthase: Cgl1292.
2) Isochorismate <=> 2-Succinyl-5-enolpyruvyl-6-hydroxy-3-cyclohexene-1-carboxylate. Isochorismate + 2-Oxoglutarate <=> 2-Succinyl-5-enolpyruvyl-6-hydroxy-3-cyclohexene-1-carboxylate + CO2 (R08165, EC 2.2.1.9). Catalysed by 2-succinyl-5-enolpyruvyl-6-hydroxy-3-cyclohexene-1-carboxylate synthase: Cgl0467.
3) 2-Succinyl-5-enolpyruvyl-6-hydroxy-3-cyclohexene-1-carboxylate <=> (1R,6R)-6-Hydroxy-2-succinylcyclohexa-2,4-diene-1-carboxylate. Reaction R08166. No gene is listed for this step.
4) (1R,6R)-6-Hydroxy-2-succinylcyclohexa-2,4-diene-1-carboxylate <=> 2-Succinylbenzoate. 2-Succinylbenzoate + H2O <=> (1R,6R)-6-Hydroxy-2-succinylcyclohexa-2,4-diene-1-carboxylate (R04031, EC 4.2.1.113). Catalysed by o-succinylbenzoate synthase: Cgl0466.
5) 2-Succinylbenzoate <=> 2-Succinylbenzoyl-CoA. ATP + 2-Succinylbenzoate + CoA <=> AMP + Diphosphate + 2-Succinylbenzoyl-CoA (R04030, EC 6.2.1.26). Catalysed by o-succinylbenzoate---CoA ligase: Cgl0450.
6) 2-Succinylbenzoyl-CoA <=> 1,4-Dihydroxy-2-naphthoyl-CoA. 2-Succinylbenzoyl-CoA <=> 1,4-Dihydroxy-2-naphthoyl-CoA + H2O (R07263, EC 4.1.3.36). Catalysed by naphthoate synthase: Cgl0463.
7) 1,4-Dihydroxy-2-naphthoyl-CoA <=> 1,4-Dihydroxy-2-naphthoate. Reaction R07262. No gene is listed for this step.
8) 1,4-Dihydroxy-2-naphthoate + all-trans-Polyprenyl diphosphate <=> Demethylmenaquinol. all-trans-Polyprenyl diphosphate + 1,4-Dihydroxy-2-naphthoate <=> Demethylmenaquinol + Diphosphate + CO2 (R10757, EC 2.5.1.74). Catalysed by 1,4-dihydroxy-2-naphthoate polyprenyltransferase: Cgl0448.
9) Demethylmenaquinol <=> Menaquinol. Demethylmenaquinol + S-Adenosyl-L-methionine <=> Menaquinol + S-Adenosyl-L-homocysteine (R09736, EC 2.1.1.163). Catalysed by demethylmenaquinone methyltransferase / 2-methoxy-6-polyprenyl-1,4-benzoquinol methylase: Cgl0471.

## Trehalose biosynthesis, D-glucose-1P => trehalose (module M00565, partly present)
1) D-Glucose 1-phosphate <=> ADP-glucose. ATP + D-Glucose 1-phosphate <=> Diphosphate + ADP-glucose (R00948, EC 2.7.7.27). Catalysed by glucose-1-phosphate adenylyltransferase: Cgl1118.
2) ADP-glucose <=> Amylose. Reaction R02421. No gene is listed for this step.
3) Amylose <=> Starch (R02110, EC 2.4.1.18). Catalysed by 1,4-alpha-glucan branching enzyme: Cgl1224.
4) Starch <=> Maltodextrin. Starch + n H2O <=> (n+1) Maltodextrin (R11261, EC 3.2.1.68). Catalysed by isoamylase: Cgl2107.
5) Maltodextrin <=> 1-alpha-D-[(1->4)-alpha-D-Glucosyl](n-1)-alpha-D-glucopyranoside (R01824, EC 5.4.99.15). Catalysed by (1->4)-alpha-D-glucan 1-alpha-D-glucosylmutase: Cgl2118.
6) 1-alpha-D-[(1->4)-alpha-D-Glucosyl](n-1)-alpha-D-glucopyranoside <=> alpha,alpha-Trehalose. 1-alpha-D-[(1->4)-alpha-D-Glucosyl](n-1)-alpha-D-glucopyranoside + H2O <=> alpha,alpha-Trehalose + Maltodextrin (R11256, EC 3.2.1.141). Catalysed by maltooligosyltrehalose trehalohydrolase: Cgl2125.

## Ornithine-ammonia cycle (module M00978, partly present)
1) Ammonia <=> L-Glutamine. ATP + L-Glutamate + Ammonia <=> ADP + Orthophosphate + L-Glutamine (R00253, EC 6.3.1.2). Catalysed by glutamine synthetase: Cgl2214, Cgl2229.
2) L-Glutamine <=> Carbamoyl phosphate. 2 ATP + L-Glutamine + HCO3- + H2O <=> 2 ADP + Orthophosphate + L-Glutamate + Carbamoyl phosphate (R00575, EC 6.3.5.5). Catalysed by carbamoyl-phosphate synthase large subunit: Cgl1609; carbamoyl-phosphate synthase small subunit: Cgl1610.
3) Carbamoyl phosphate <=> L-Citrulline. Carbamoyl phosphate + L-Ornithine <=> Orthophosphate + L-Citrulline (R01398, EC 2.1.3.3). Catalysed by ornithine carbamoyltransferase: Cgl1398.
4) L-Citrulline <=> N-(L-Arginino)succinate. ATP + L-Citrulline + L-Aspartate <=> AMP + Diphosphate + N-(L-Arginino)succinate (R01954, EC 6.3.4.5). Catalysed by argininosuccinate synthase: Cgl1400.
5) N-(L-Arginino)succinate <=> L-Arginine. N-(L-Arginino)succinate <=> Fumarate + L-Arginine (R01086, EC 4.3.2.1). Catalysed by argininosuccinate lyase: Cgl1401.
6) L-Arginine <=> CO2 + Ammonia. Reaction R13308. No gene is listed for this step.

## Phenylalanine biosynthesis, chorismate => phenylpyruvate => phenylalanine (module M00024, partly present)
1) Chorismate <=> Prephenate (R01715, EC 5.4.99.5). Catalysed by chorismate mutase: Cgl0853.
2) Prephenate <=> Phenylpyruvate. Prephenate <=> Phenylpyruvate + H2O + CO2 (R01373, EC 4.2.1.51). Catalysed by prephenate dehydratase: Cgl2899.
3) Phenylpyruvate <=> L-Phenylalanine. L-Phenylalanine + 2-Oxoglutarate <=> Phenylpyruvate + L-Glutamate (R00694, EC 2.6.1.9). Catalysed by histidinol-phosphate aminotransferase: Cgl0218, Cgl2101.

## Further reactions
* Acetyl-CoA <=> Acetoacetyl-CoA. 2 Acetyl-CoA <=> CoA + Acetoacetyl-CoA (R00238, EC 2.3.1.9). Catalysed by acetyl-CoA C-acetyltransferase: Cgl2392.
* 2-Phosphoglycolate <=> Glycolate. 2-Phosphoglycolate + H2O <=> Glycolate + Orthophosphate (R01334, EC 3.1.3.18). Catalysed by phosphoglycolate phosphatase: Cgl2239.
* Hydrogen peroxide <=> Oxygen. 2 Hydrogen peroxide <=> Oxygen + 2 H2O (R00009, EC 1.11.1.6). Catalysed by catalase: Cgl0255.
* Glycine <=> L-Serine. 5,10-Methylenetetrahydrofolate + Glycine + H2O <=> Tetrahydrofolate + L-Serine (R00945, EC 2.1.2.1). Catalysed by glycine hydroxymethyltransferase: Cgl0996.
* Glycine <=> Ammonia. Glycine + Tetrahydrofolate + NAD+ <=> 5,10-Methylenetetrahydrofolate + Ammonia + CO2 + NADH + H+ (R01221, EC 1.4.1.27). Catalysed by dihydrolipoyl dehydrogenase: Cgl0366.
* 2-Methoxy-6-all-trans-polyprenyl-1,4-benzoquinol <=> 5-Methoxy-2-methyl-3-(all-trans-polyprenyl)benzene-1,4-diol. S-Adenosyl-L-methionine + 2-Methoxy-6-all-trans-polyprenyl-1,4-benzoquinol <=> S-Adenosyl-L-homocysteine + 5-Methoxy-2-methyl-3-(all-trans-polyprenyl)benzene-1,4-diol (R09737, EC 2.1.1.201). Catalysed by demethylmenaquinone methyltransferase / 2-methoxy-6-polyprenyl-1,4-benzoquinol methylase: Cgl0471.
* D-Fructose 6-phosphate <=> D-Mannose 6-phosphate. D-Mannose 6-phosphate <=> D-Fructose 6-phosphate (R00772, EC 5.3.1.8). Catalysed by mannose-6-phosphate isomerase: Cgl0748.
* D-Mannose 6-phosphate <=> D-Mannose 1-phosphate (R01818, EC 5.4.2.8). Catalysed by phosphomannomutase: Cgl0687, Cgl0746.
* D-Mannose 1-phosphate <=> GDP-mannose. GTP + D-Mannose 1-phosphate <=> Diphosphate + GDP-mannose (R00885, EC 2.7.7.13). Catalysed by mannose-1-phosphate guanylyltransferase: Cgl0742.
* Uroporphyrinogen III <=> Precorrin 2. 2 S-Adenosyl-L-methionine + Uroporphyrinogen III <=> 2 S-Adenosyl-L-homocysteine + Precorrin 2 (R03194, EC 2.1.1.107). Catalysed by uroporphyrin-III C-methyltransferase: Cgl1998; uroporphyrinogen III methyltransferase / synthase: Cgl0429.
* Anthraniloyl-CoA <=> 2-Methylquinolin-4-ol. Anthraniloyl-CoA + 2 Malonyl-CoA <=> 2-Methylquinolin-4-ol + 3 CO2 + 3 CoA (R12049, EC 2.3.1.-). Catalysed by acyl carrier protein: Cgl2255.
* Indoleglycerol phosphate <=> Indole. Indoleglycerol phosphate <=> Indole + D-Glyceraldehyde 3-phosphate (R02340, EC 4.2.1.20). Catalysed by tryptophan synthase alpha chain: Cgl3035; tryptophan synthase beta chain: Cgl3034.
* L-Methionine <=> S-Adenosyl-L-methionine. Orthophosphate + Diphosphate + S-Adenosyl-L-methionine <=> ATP + L-Methionine + H2O (R00177, EC 2.5.1.6). Catalysed by S-adenosylmethionine synthetase: Cgl1603.
* O-Phospho-L-serine <=> N-[(2S)-2-Amino-2-carboxyethyl]-L-glutamate. O-Phospho-L-serine + L-Glutamate <=> N-[(2S)-2-Amino-2-carboxyethyl]-L-glutamate + Orthophosphate (R11705, EC 2.5.1.140). Catalysed by N-(2-amino-2-carboxyethyl)-L-glutamate synthase: Cgl2136.
* Fe-coproporphyrin III <=> Heme. Fe-coproporphyrin III + 2 Hydrogen peroxide <=> Heme + 2 CO2 + 4 H2O (R11522, EC 1.3.98.5). Catalysed by hydrogen peroxide-dependent heme synthase: Cgl1899.
* L-Arogenate <=> L-Phenylalanine. L-Arogenate <=> L-Phenylalanine + H2O + CO2 (R00691, EC 4.2.1.51). Catalysed by prephenate dehydratase: Cgl2899.
* 3-Dehydroshikimate <=> 3,4-Dihydroxybenzoate. 3-Dehydroshikimate <=> 3,4-Dihydroxybenzoate + H2O (R01627, EC 4.2.1.118). Catalysed by 3-dehydroshikimate dehydratase: Cgl0422.
* trans,trans-Farnesyl diphosphate <=> di-trans,poly-cis-Undecaprenyl diphosphate. trans,trans-Farnesyl diphosphate + 8 Isopentenyl diphosphate <=> di-trans,poly-cis-Undecaprenyl diphosphate + 8 Diphosphate (R06447, EC 2.5.1.31). Catalysed by undecaprenyl diphosphate synthase: Cgl2283.
* Acetyl-CoA <=> Malonyl-CoA. ATP + Acetyl-CoA + HCO3- <=> ADP + Orthophosphate + Malonyl-CoA (R00742, EC 6.4.1.2). Catalysed by acetyl-CoA/propionyl-CoA/long-chain acyl-CoA carboxylase, biotin carboxylase, biotin carboxyl carrier protein: Cgl0700.
* Acetaldehyde <=> Acetate. Acetaldehyde + NAD+ + H2O <=> Acetate + NADH + H+ (R00710, EC 1.2.1.3). Catalysed by aldehyde dehydrogenase (NAD+): Cgl0546, Cgl2668.
* cis-beta-D-Glucosyl-2-hydroxycinnamate <=> cis-2-Hydroxycinnamate. cis-beta-D-Glucosyl-2-hydroxycinnamate + H2O <=> cis-2-Hydroxycinnamate + D-Glucose (R04998, EC 3.2.1.21). Catalysed by beta-glucosidase: Cgl0317.
* Acetaldehyde <=> Acetate. Acetaldehyde + NADP+ + H2O <=> Acetate + NADPH + H+ (R00711, EC 1.2.1.-). Catalysed by aldehyde dehydrogenase: Cgl2796.
* Malonyl-CoA <=> Dodecanoyl-[acyl-carrier protein]. Malonyl-CoA + Acetyl-CoA <=> Dodecanoyl-[acyl-carrier protein] (R11671). Catalysed by 3-oxoacyl-[acyl-carrier protein] reductase: Cgl0719.
* Pyruvate <=> Phosphoenolpyruvate. ATP + Pyruvate + H2O <=> AMP + Phosphoenolpyruvate + Orthophosphate (R00199, EC 2.7.9.2). Catalysed by pyruvate, water dikinase: Cgl0551, Cgl0552.
* Pyruvate <=> Phosphoenolpyruvate. ATP + Pyruvate <=> ADP + Phosphoenolpyruvate (R00200, EC 2.7.1.40). Catalysed by pyruvate kinase: Cgl2089, Cgl2910.
* Pyruvate <=> Acetyl-CoA. Pyruvate + CoA + NAD+ <=> Acetyl-CoA + CO2 + NADH + H+ (R00209, EC 1.2.1.104). Catalysed by pyruvate dehydrogenase E1 component: Cgl2248; dihydrolipoyl dehydrogenase: Cgl0366; pyruvate dehydrogenase E2 component (dihydrolipoyllysine-residue acetyltransferase): Cgl2207.
* Oxaloacetate <=> Phosphoenolpyruvate. GTP + Oxaloacetate <=> GDP + Phosphoenolpyruvate + CO2 (R00431, EC 4.1.1.32). Catalysed by phosphoenolpyruvate carboxykinase (GTP): Cgl2863.
* Oxaloacetate <=> Phosphoenolpyruvate. ITP + Oxaloacetate <=> IDP + Phosphoenolpyruvate + CO2 (R00726, EC 4.1.1.32). Catalysed by phosphoenolpyruvate carboxykinase (GTP): Cgl2863.
